Terpenoid backbone biosynthesis in Limosilactobacillus frumenti
Subsystem of Limosilactobacillus_frumenti_MAG_01_testmultiplegenomes (TheMEMOLab/SalmonMicrobialGenomeAtlas_SMGA), a genome-scale metabolic model of Limosilactobacillus frumenti. It holds 9 reactions and 1 gene.
The model file names no subsystems; reactions are grouped by the subsystem or pathway that their identifiers have in BiGG, VMH, KEGG or MetaCyc, so a group may be only a fragment of its pathway.

reaction | equation | compartment | EC | gene rule | PMID
R_rxn01501: Mevalonate NADP plus oxidoreductase CoA acylating | 2 H+ + 2 NADPH + Hydroxymethylglutaryl CoA → 2 NADP+ + CoA + mev_R | cytosol | 1.1.1.34 | Limosilactobacillus_frumenti_MAG_01__testmultiplegenomes.RAST.CDS.768 | -
R_rxn01607: ATP R mevalonate 5 phosphotransferase | ATP + mev_R → H+ + ADP + R 5 Phosphomevalonate | cytosol | 2.7.1.36 | unknown gene | -
R_rxn02322: ATP R 5 phosphomevalonate phosphotransferase | ATP + H+ + R 5 Phosphomevalonate → ADP + R 5 Diphosphomevalonate | cytosol | 2.7.4.2 | unknown gene | -
R_rxn00829: ATP R 5 diphosphomevalonate carboxy lyase adding ATP isopentenyl diphosphate forming | ATP + R 5 Diphosphomevalonate → ADP + Phosphate + CO2 + Isopentenyl diphosphate | cytosol | 4.1.1.33 | unknown gene | -
R_rxn00830: Isopentenyl diphosphate delta3 delta2 isomerase | Isopentenyl diphosphate → Dimethylallyl diphosphate | cytosol | 5.3.3.2 | unknown gene | -
R_rxn01213: GPPSYN RXN | Isopentenyl diphosphate + Dimethylallyl diphosphate → H+ + Diphosphate + Geranyl diphosphate | cytosol | 2.5.1.1 | unknown gene | -
R_rxn01466: Geranyl diphosphate isopentenyl diphosphate geranyltrans transferase | Isopentenyl diphosphate + Geranyl diphosphate → H+ + Diphosphate + Farnesyl diphosphate | cytosol | 2.5.1.10 | unknown gene | -
R_rxn16108: 2E 6E farnesyl diphosphate isopentenyl diphosphate farnesyltranstransferase adding 4 isopentenyl units | 4 Isopentenyl diphosphate + Farnesyl diphosphate → 4 H+ + 4 Diphosphate + All-trans-Heptaprenyl diphosphate | cytosol | 2.5.1.30 | unknown gene | -
R_rxn04308: 2E 6E farnesyl diphosphate isopentenyl diphosphate cistransferase adding 8 isopentenyl units | 7 Isopentenyl diphosphate + Trans,trans,cis-Geranylgeranyl diphosphate → 7 H+ + 7 Diphosphate + Undecaprenyl diphosphate | cytosol | 2.5.1.31 | unknown gene | -